jmc_EC_iJO_KO (jeremymchacon/comets_protocols), a genome-scale metabolic model of an organism or community that the file does not name: subsystems with one or two reactions
The model file names no subsystems; reactions are grouped by the subsystem or pathway that their identifiers have in BiGG, VMH, KEGG or MetaCyc, so a group may be only a fragment of its pathway.

Glycine, serine, alanine, and threonine metabolism
1. THRA2i
   athr-L -> Acetaldehyde + Glycine  (cytosol)
2. THRAi
   thr-L -> Acetaldehyde + Glycine  (cytosol)

Benzoate degradation
1. 3-oxoadipyl-CoA thiolase (3OXCOAT), EC 2.3.1.16, 2.3.1.174
   CoA + 3-Oxoadipyl-CoA -> Acetyl-CoA + Succinyl-CoA  (cytosol)

Alternate Carbon
1. Aconitate isomerase (spontaneous) (ACONIs), EC 5.3.3.7
   acon-T <-> acon-C  (cytosol)
2. Trans-aconitate methyltransferase (ACONMT), EC 2.1.1.144
   acon-T + S-Adenosyl-L-methionine -> E-3-carboxy-2-pentenedioate 6-methyl ester + S-Adenosyl-L-homocysteine  (cytosol)

Biomass and maintenance functions
1. ATP maintenance requirement (ATPM), EC 3.6.1.15, 3.6.1.3, 3.6.1.5
   ATP C10H12N5O13P3 + H2O -> ADP C10H12N5O10P2 + H+ + Phosphate  (cytosol)
2. Nucleoside-triphosphatase (ATP) (NTP1), EC 3.6.1.15, 3.6.1.3, 3.6.1.5
   ATP C10H12N5O13P3 + H2O -> ADP C10H12N5O10P2 + H+ + Phosphate  (cytosol)

Respiration
1. PPK2r
   ATP C10H12N5O13P3 + Diphosphate <-> ADP C10H12N5O10P2 + Inorganic triphosphate  (cytosol)
2. PPKr
   ATP C10H12N5O13P3 + Phosphate <-> ADP C10H12N5O10P2 + Diphosphate  (cytosol)

Nucleotides and nucleic acids
1. Uricase (URIC), EC 1.7.3.3
   Urate C5H4N4O3 + 2 H2O + O2 -> Allantoin + CO2 + Hydrogen peroxide  (cytosol)

Selenoamino acid metabolism
1. Selenophosphate synthase (SELNPS), EC 2.7.9.3
   Selenide + ATP C10H12N5O13P3 + H2O -> Selenophosphate + AMP C10H12N5O7P + Phosphate  (cytosol)

Glycine, serine and threonine metabolism
1. Betaine-aldehyde dehydrogenase (BETALDHx), EC 1.2.1.8
   Betaine aldehyde + H2O + NAD+ -> Glycine betaine + 2 H+ + NADH  (cytosol)

Alternate Carbon and Nitrogen source, Amines and Polyamines Metabolism
1. Betaine-aldehyde dehydrogenase (BETALDHy), EC 1.2.1.8
   Betaine aldehyde + H2O + NADP+ -> Glycine betaine + 2 H+ + NADPH  (cytosol)

Other Amino Acid Metabolism
1. Choline dehydrogenase (CHOLD), EC 1.1.1, 1.1.1.1
   Choline C5H14NO + NAD+ -> Betaine aldehyde + H+ + NADH  (cytosol)

Ubiquinone and other terpenoid-quinone biosynthesis
1. ICHORSi
   Chorismate -> Isochorismate  (cytosol)

Butanoate metabolism
1. HCO3 equilibration reaction (HCO3E), EC 4.2.1.1
   CO2 + H2O <-> H+ + Bicarbonate  (cytosol)

Sulfite metabolism
1. Cyanide sulfurtransferase (CYANST), EC 2.8.1.1
   Hydrogen cyanide + Thiosulfate -> Thiocyanate + H+ + Sulfite  (cytosol)

Iron uptake and metabolism
1. Flavodoxin reductase (NADPH) (FLDR2)
   2 Flavodoxin semi oxidized + NADPH -> 2 Flavodoxin reduced + H+ + NADP+  (cytosol)

Glutathione metabolism
1. Glutathione peridoxase (GTHPi), EC 1.11.1.9
   2 Reduced glutathione + Hydrogen peroxide -> Oxidized glutathione + 2 H2O  (cytosol)

ROS Detoxification
1. Superoxide dismutase (SPODM), EC 1.15.1.1
   2 H+ + 2 Superoxide anion -> Hydrogen peroxide + O2  (cytosol) Closed in the default model.
2. Catalase (CAT), EC 1.11.1.21, 1.11.1.6
   2 Hydrogen peroxide -> 2 H2O + O2  (cytosol) Closed in the default model.

Sulfur metabolism
1. SULRi
   5 H+ + 3 NADPH + Sulfite -> 3 H2O + Hydrogen sulfide + 3 NADP+  (cytosol)

Cofactor and Prosthetic Group Metabolism
1. Hydrogen peroxide reductase (thioredoxin) (THIORDXi), EC 1.11.1.15, 1.11.1.16
   Hydrogen peroxide + Reduced thioredoxin -> 2 H2O + Oxidized thioredoxin  (cytosol)